AGORA2 Salmonella enterica subsp enterica serovar Newport str Levine 1: Phenylalanine metabolism
Organism: Salmonella enterica subsp enterica serovar Newport str Levine 1
20 reactions and 31 genes.

reaction | equation | compartment | EC | gene rule | PMID
3-deoxy-D-arabino-heptulosonate 7-phosphate synthetase | D-Erythrose 4-phosphate + H2O + Phosphoenolpyruvate -> 2-Dehydro-3-deoxy-D-arabino-heptonate 7-phosphate + phosphate | cytosol | 4.1.2.15 | unknown gene and (SEENLE01_RS12945 or SEENLE01_RS16305 or SEENLE01_RS05815) and unknown gene | -
3-dehydroquinate synthase | 2-Dehydro-3-deoxy-D-arabino-heptonate 7-phosphate -> 3-Dehydroquinate + phosphate | cytosol | 4.2.3.4 | SEENLE01_RS01780 or WP_000439824.1 | -
3-dehydroquinate dehydratase, irreversible | 3-Dehydroquinate -> 3-Dehydroshikimate + H2O | cytosol | 4.2.1.10 | SEENLE01_RS12890 | -
shikimate dehydrogenase | 3-Dehydroshikimate + H+ + NADPH <-> NADP+ + Shikimate | cytosol | 1.1.1.25 | SEENLE01_RS02215 or SEENLE01_RS12885 or WP_000166709.1 or SEENLE01_RS24435 or WP_000451200.1 or WP_000383488.1 | -
shikimate:NAD+ 3-oxidoreductase | NAD+ + Shikimate <-> 3-Dehydroshikimate + H+ + NADH | cytosol | - | WP_000383488.1 | -
shikimate kinase | ATP + Shikimate -> ADP + H+ + Shikimate 5-phosphate | cytosol | 2.7.1.71 | 930778.3.2736_3.peg or 930778.3.4319_1.peg | -
3-phosphoshikimate 1-carboxyvinyltransferase | Phosphoenolpyruvate + Shikimate 5-phosphate <-> 5-O-(1-Carboxyvinyl)-3-phosphoshikimate + phosphate | cytosol | 2.5.1.19 | 930778.3.1910_6.peg | -
chorismate synthase | 5-O-(1-Carboxyvinyl)-3-phosphoshikimate -> chorismate + phosphate | cytosol | 4.2.3.5 | 930778.3.2974.peg | -
chorismate mutase | chorismate -> Prephenate | cytosol | 5.4.99.5 | 930778.3.122_10_23.peg or 930778.3.124_10_13.peg | -
L-arogenate:2-oxoglutarate aminotransferase | L-Arogenate + Oxaloacetate <-> L-aspartate + Prephenate | cytosol | 2.6.1.57 | 930778.3.1028_21.peg or 930778.3.1069_21.peg or 930778.3.1890_16_21.peg or 930778.3.1890_16_21.peg or 930778.3.3370_20.peg or 930778.3.370_21.peg or 930778.3.71_16.peg | -
prephenate dehydratase | H+ + Prephenate -> CO2 + H2O + keto-phenylpyruvate | cytosol | 4.2.1.51 | 930778.3.124_10_13.peg | -
Phenylalanine Transaminase | 2-Oxoglutarate + L-phenylalanine <-> L-glutamate + keto-phenylpyruvate | cytosol | 2.6.1.1, 2.6.1.42, 2.6.1.5, 2.6.1.57, 2.6.1.58, 2.6.1.9 | 930778.3.1028_21.peg or 930778.3.1069_21.peg or 930778.3.1890_16_21.peg or 930778.3.1890_16_21.peg or 930778.3.3370_20.peg or 930778.3.370_21.peg or 930778.3.71_16.peg | -
3,4-Dihydroxy-L-phenylalanine:2-oxoglutarate aminotransferase | 2 L-dopa + 2 2-Oxoglutarate <-> 2 3-(4-hydroxyphenyl)pyruvate + 2 L-glutamate + O2 | cytosol | - | WP_000079592.1 | -
L-quinate:NADP+ 3-oxidoreductase | NADP+ + Quinate <-> 3-Dehydroquinate + H+ + NADPH | cytosol | - | WP_000383488.1 | -
Quinate:NAD+ 5-oxidoreductase | NAD+ + Quinate <-> 3-Dehydroquinate + H+ + NADH | cytosol | - | WP_000383488.1 | -
2-hydroxy-6-ketonona-2,4-dienedioic acid hydrolase | H2O + 2-Hydroxy-6-oxonona-2,4-diene-1,9-dioate -> H+ + 2-Oxopent-4-enoate + Succinate | cytosol | 3.7.1.- | SEENLE01_RS09250 | -
2-hydroxy-6-ketononotrienedioate hydrolase | H2O + 2-hydroxy-6-ketononatrienedioate -> Fumarate + H+ + 2-Oxopent-4-enoate | cytosol | 3.7.1.14 | SEENLE01_RS09250 | -
L-Phenylalanine Carboxy-Lyase | H+ + L-phenylalanine -> CO2 + 2-phenylethanamine | cytosol | 4.1.1.28, 4.1.1.53 | SEENLE01_RS23100 or WP_001005548.1 | -
Phenethylamine Oxidase | H2O + O2 + 2-phenylethanamine -> Hydrogen peroxide + Ammonium + phenylacetaldehyde | cytosol | 1.4.3.21, 1.4.3.4, 1.4.3.6 | WP_001094307.1 | -
L-Phenylalanine ammonia-lyase | L-phenylalanine <-> trans-Cinnamate + Ammonium | cytosol | - | WP_001095242.1 or SEENLE01_RS16145 | -